# Degradation of aromatic compounds - Denitratisoma oestradiolicum
KEGG pathway doe01220
Organism: Denitratisoma oestradiolicum (Prokaryotes > Bacteria > Betaproteobacteria > Denitratisoma)
The steps and any description are KEGG's general ones. This genome's genes are matched to them by orthology.
Class: Pathway map

## Reactions
- trans-Cinnamate => cis-3-(3-Carboxyethenyl)-3,5-cyclohexadiene-1,2-diol. trans-Cinnamate + Oxygen + NADH + H+ <=> cis-3-(3-Carboxyethenyl)-3,5-cyclohexadiene-1,2-diol + NAD+ (R06783, EC 1.14.12.19). Catalysed by 3-phenylpropionate/trans-cinnamate dioxygenase ferredoxin component: DENOEST_3808.
- 4-Methylbenzyl alcohol => p-Tolualdehyde. 4-Methylbenzyl alcohol + NAD+ <=> p-Tolualdehyde + NADH + H+ (R05282, EC 1.1.1.90). Catalysed by aryl-alcohol dehydrogenase: xylB (DENOEST_1231).
- 2-Methylbenzyl alcohol => 2-Methylbenzaldehyde. 2-Methylbenzyl alcohol + NAD+ <=> 2-Methylbenzaldehyde + NADH + H+ (R05348, EC 1.1.1.90). Catalysed by aryl-alcohol dehydrogenase: xylB.
- 3-Methylbenzyl alcohol => 3-Methylbenzaldehyde. 3-Methylbenzyl alcohol + NAD+ <=> 3-Methylbenzaldehyde + NADH + H+ (R05347, EC 1.1.1.90). Catalysed by aryl-alcohol dehydrogenase: xylB.
- 2-Oxo-2,3-dihydrofuran-5-acetate => 3-Oxoadipate. 2-Oxo-2,3-dihydrofuran-5-acetate + H2O <=> 3-Oxoadipate (R02991, EC 3.1.1.24). Catalysed by 3-oxoadipate enol-lactonase: pcaD (DENOEST_3600), DENOEST_3602.
- Benzyl alcohol => Benzaldehyde. Benzyl alcohol + NAD+ <=> Benzaldehyde + NADH + H+ (R01763, EC 1.1.1.90). Catalysed by aryl-alcohol dehydrogenase: xylB.
- 2-Hydroxycyclohexane-1-carbonyl-CoA => 2-Oxocyclohexane-1-carbonyl-CoA. 2-Hydroxycyclohexane-1-carbonyl-CoA + NAD+ <=> 2-Oxocyclohexane-1-carbonyl-CoA + NADH + H+ (R05582, EC 1.1.1.-). Catalysed by 2-hydroxycyclohexanecarboxyl-CoA dehydrogenase: DENOEST_1589, DENOEST_2240, DENOEST_2556, DENOEST_2730.
- Phenol => 4-Hydroxybenzoate. 4-Hydroxybenzoate <=> Phenol + CO2 (R01238, EC 4.1.1.61). Catalysed by flavin prenyltransferase: ubiX (DENOEST_0127).
- Phenylpropanoate => cis-3-(Carboxy-ethyl)-3,5-cyclo-hexadiene-1,2-diol. Phenylpropanoate + Oxygen + NADH + H+ <=> cis-3-(Carboxy-ethyl)-3,5-cyclo-hexadiene-1,2-diol + NAD+ (R06782, EC 1.14.12.19). Catalysed by 3-phenylpropionate/trans-cinnamate dioxygenase ferredoxin component: DENOEST_3808.
- 1-Hydroxymethylnaphthalene => 1-Naphthaldehyde. 1-Hydroxymethylnaphthalene + NAD+ <=> 1-Naphthaldehyde + NADH + H+ (R06917, EC 1.1.1.1). Catalysed by S-(hydroxymethyl)glutathione dehydrogenase / alcohol dehydrogenase: DENOEST_1729; alcohol dehydrogenase, propanol-preferring: adhA (DENOEST_2137).
- (2-Naphthyl)methanol => 2-Naphthaldehyde. (2-Naphthyl)methanol + NAD+ <=> 2-Naphthaldehyde + NADH + H+ (R06927, EC 1.1.1.1). Catalysed by S-(hydroxymethyl)glutathione dehydrogenase / alcohol dehydrogenase: DENOEST_1729; alcohol dehydrogenase, propanol-preferring: adhA.
